KBase model GCF_001586255.1: Ubiquinone and other terpenoid-quinone biosynthesis
Organism: Zhongshania aliphaticivorans
15 reactions and 13 genes.
The model file names no subsystems; reactions are grouped by the subsystem or pathway that their identifiers have in BiGG, VMH, KEGG or MetaCyc, so a group may be only a fragment of its pathway.

1. L-Tyrosine:2-oxoglutarate aminotransferase (rxn00527_c0), EC 2.6.1.1, 2.6.1.5, 2.6.1.57
   2-Oxoglutarate + L-Tyrosine ⇌ L-Glutamate + p-hydroxyphenylpyruvate  (cytosol)
   Genes: (AZF00_RS09685 and AZF00_RS15255 and AZF00_RS04500) or (hisC [AZF00_RS06535] and hisC [AZF00_RS14690])

2. chorismate pyruvate-lyase (4-hydroxybenzoate-forming) (rxn00966_c0), EC 4.1.3.40
   Chorismate → Pyruvate + 4-Hydroxybenzoate  (cytosol)
   Genes: AZF00_RS18215

3. solanesyl-diphosphate:4-hydroxybenzoate nonaprenyltransferase (rxn05034_c0), EC 2.5.1.39
   4-Hydroxybenzoate + Solanesyl diphosphate ⇌ PPi + H+ + Nonaprenyl-4-hydroxybenzoate  (cytosol)
   Genes: ubiA [AZF00_RS18210]

4. all-trans-octaprenyl-diphosphate:4-hydroxybenzoate 3-octaprenyltransferase (rxn03893_c0), EC 2.5.1.-, 2.5.1.39
   4-Hydroxybenzoate + Farnesylfarnesylgeraniol → PPi + H+ + 3-Octaprenyl-4-hydroxybenzoate  (cytosol)
   Genes: ubiA [AZF00_RS18210]

5. 3-octaprenyl-4-hydroxybenzoate carboxy-lyase (rxn03393_c0), EC 4.1.1.-
   H+ + 3-Octaprenyl-4-hydroxybenzoate → CO2 + 2-Octaprenylphenol  (cytosol)
   Genes: ubiD [AZF00_RS00660] or AZF00_RS15080

6. rxn03394 (rxn03394_c0), EC 1.14.13.-
   NADPH + O2 + H+ + 2-Octaprenylphenol → H2O + NADP + 2-Octaprenyl-6-hydroxyphenol  (cytosol)
   Genes: ubiB [AZF00_RS04240] and AZF00_RS06935

7. S-adenosyl-L-methionine:3-(all-trans-octaprenyl)benzene-1,2-diol 2-O-methyltransferase (rxn03395_c0), EC 2.1.1.222
   S-Adenosyl-L-methionine + 2-Octaprenyl-6-hydroxyphenol ⇌ S-Adenosyl-homocysteine + H+ + 2-Octaprenyl-6-methoxyphenol  (cytosol)
   Genes: ubiG [AZF00_RS06510]

8. 3-demethylubiquinone-9 3-o-methyltransferase (rxn11946_c0), EC 2.1.1.64
   S-Adenosyl-L-methionine + 2-Octaprenyl-3-methyl-5-hydroxy-6-methoxy-1,4-benzoquinone ⇌ S-Adenosyl-homocysteine + H+ + Ubiquinone-8  (cytosol)
   Genes: ubiG [AZF00_RS06510]

9. rxn03397_c0, EC 2.1.1.201
   S-Adenosyl-L-methionine + 2-Octaprenyl-6-methoxy-1,4-benzoquinone → S-Adenosyl-homocysteine + H+ + 2-Octaprenyl-3-methyl-6-methoxy-1,4-benzoquinone  (cytosol)

10. 2-Octaprenyl-3-methyl-6-methoxy-1,4-benzoquinone ,NADPH2:oxygen oxidoreductase (rxn04139_c0), EC 1.14.13.-
   NADPH + O2 + H+ + 2-Octaprenyl-3-methyl-6-methoxy-1,4-benzoquinone → H2O + NADP + 2-Octaprenyl-3-methyl-5-hydroxy-6-methoxy-1,4-benzoquinone  (cytosol)
   Genes: AZF00_RS16585

11. Chorismate hydroxymutase (rxn01258_c0), EC 5.4.4.2, 5.4.99.6
   Chorismate → Isochorismate  (cytosol)

12. (1R,6R)-6-hydroxy-2-succinylcyclohexa-2,4-diene-1-carboxylate hydrolyase (2-succinylbenzoate-forming) (rxn02832_c0), EC 4.2.1.113
   SHCHC → H2O + Succinylbenzoate  (cytosol)

13. O-Succinylbenzoate:CoA ligase (AMP-forming) (rxn02831_c0), EC 6.2.1.26
   ATP + CoA + Succinylbenzoate → PPi + AMP + H+ + Succinylbenzoyl-CoA  (cytosol)

14. O-Succinylbenzoyl-CoA 1,4-dihydroxy-2-naphthoate-lyase (rxn02898_c0), EC 4.1.3.36
   Succinylbenzoyl-CoA → CoA + 1-4-Dihydroxy-2-naphthoate  (cytosol)
   Genes: AZF00_RS04080

15. 4-(2-carboxyphenyl)-4-oxobutanoyl-CoA dehydratase (cyclizing) (rxn05024_c0), EC 4.1.3.36
   H+ + Succinylbenzoyl-CoA → H2O + 1,4-Dihydroxy-2-naphthoyl-CoA  (cytosol)
   Genes: AZF00_RS04080